WT (anicetdji/metabolic-modelling): Lipopolysaccharide Biosynthesis / Recycling
Organism: Escherichia coli str. K-12 substr. MG1655
72 reactions and 59 genes.
The model file names no subsystems; reactions are grouped by the subsystem or pathway that their identifiers have in BiGG, VMH, KEGG or MetaCyc, so a group may be only a fragment of its pathway.

1. 3-hydroxybenzoyl-CoA thioesterase
   3-hydroxybenzoyl-CoA + H2O → 3-Hydroxybenzoate + CoA  (cytosol)
   Genes: entH [b0597]

2. Enterobacterial common antigen transferase (flippase, cytoplasm to periplasm)
   Undecaprenyl-diphospho N-acetylglucosamine-N-acetylmannosaminuronate-N-acetamido-4,6-dideoxy-D-galactose [cytosol] → Undecaprenyl-diphospho N-acetylglucosamine-N-acetylmannosaminuronate-N-acetamido-4,6-dideoxy-D-galactose [periplasm]
   Genes: wzxE [b3792]

3. Enterobacterial common antigen polymerase (periplasm)
   2 Undecaprenyl-diphospho N-acetylglucosamine-N-acetylmannosaminuronate-N-acetamido-4,6-dideoxy-D-galactose → (enterobacterial common antigen)x2 undecaprenyl-diphosphate + H+ + Undecaprenyl diphosphate  (periplasm)
   Genes: wzzE [b3785] and wzyE [b3793]

4. Enterobacterial common antigen polymerase (periplasm)
   (enterobacterial common antigen)x2 undecaprenyl-diphosphate + Undecaprenyl-diphospho N-acetylglucosamine-N-acetylmannosaminuronate-N-acetamido-4,6-dideoxy-D-galactose → (enterobacterial common antigen)x3 undecaprenyl-diphosphate + H+ + Undecaprenyl diphosphate  (periplasm)
   Genes: wzzE [b3785] and wzyE [b3793]

5. Enterobacterial common antigen polymerase (periplasm)
   (enterobacterial common antigen)x3 undecaprenyl-diphosphate + Undecaprenyl-diphospho N-acetylglucosamine-N-acetylmannosaminuronate-N-acetamido-4,6-dideoxy-D-galactose → (enterobacterial common antigen)x4 undecaprenyl-diphosphate + H+ + Undecaprenyl diphosphate  (periplasm)
   Genes: wzzE [b3785] and wzyE [b3793]

6. Enterobacterial common antigen (x4) O-antigen ligase (periplasm)
   Core oligosaccharide lipid A + (enterobacterial common antigen)x4 undecaprenyl-diphosphate → (enterobacterial common antigen)x4 core oligosaccharide lipid A + H+ + Undecaprenyl diphosphate  (periplasm)
   Genes: waaL [b3622]

7. Enterobacterial common antigen (x4) core oligosaccharide lipid A transport via ABC system (periplasm to extracellular)
   ATP [cytosol] + (enterobacterial common antigen)x4 core oligosaccharide lipid A [periplasm] + H2O [cytosol] → ADP [cytosol] + (enterobacterial common antigen)x4 core oligosaccharide lipid A [extracellular space] + H+ [cytosol] + Phosphate [cytosol]
   Genes: lptG [b4262] and lptF [b4261] and lptC [b3199] and lptB [b3201] and lptA [b3200] and lptD [b0054] and lptE [b0641]

8. Lipid A core kinase (periplasm)
   Core oligosaccharide lipid A + Undecaprenyl diphosphate → Core oligosaccharide lipid A diphosphate + Undecaprenyl phosphate  (periplasm)
   Genes: lpxT [b2174]

9. Core oligosaccharide lipid A diphosphate transport via ABC system (periplasm to extracellular)
   ATP [cytosol] + Core oligosaccharide lipid A diphosphate [periplasm] + H2O [cytosol] → ADP [cytosol] + Core oligosaccharide lipid A diphosphate [extracellular space] + H+ [cytosol] + Phosphate [cytosol]
   Genes: lptG [b4262] and lptF [b4261] and lptC [b3199] and lptB [b3201] and lptA [b3200] and lptD [b0054] and lptE [b0641]

10. Undecaprenyl phosphate transport (cytoplasm to periplasm)
   Undecaprenyl phosphate [periplasm] → Undecaprenyl phosphate [cytosol]

11. Undecaprenyl phosphate-L-Ara4FN transferase
   Undecaprenyl phosphate + Uridine 5''-diphospho-{beta}-4-deoxy-4-formamido-L-arabinose → Undecaprenyl phosphate-4-amino-4-formyl-L-arabinose + UDP  (cytosol)
   Genes: arnC [b2254]

12. Undecaprenyl phosphate-L-Ara4FN formylase
   H2O + Undecaprenyl phosphate-4-amino-4-formyl-L-arabinose → Formate + Undecaprenyl phosphate-4-amino-4-deoxy-L-arabinose  (cytosol)
   Genes: arnD [b2256]

13. Transport (cytoplasm to periplasm)
   Undecaprenyl phosphate-4-amino-4-deoxy-L-arabinose [cytosol] → Undecaprenyl phosphate-4-amino-4-deoxy-L-arabinose [periplasm]
   Genes: arnF [b2258] and arnE [b4544]

14. 4-amino-4-deoxy-L-arabinotransferase (LPS lipid A modification, periplasmic face of membrane))
   Core oligosaccharide lipid A + Undecaprenyl phosphate-4-amino-4-deoxy-L-arabinose → 4-Amino-4-deoxy-L-arabinose modified core oligosaccharide lipid A + Undecaprenyl phosphate  (periplasm)
   Genes: arnT [b2257]

15. Arabinose modified core oligosaccharide lipid A transport via ABC system (periplasm to extracellular)
   4-Amino-4-deoxy-L-arabinose modified core oligosaccharide lipid A [periplasm] + ATP [cytosol] + H2O [cytosol] → 4-Amino-4-deoxy-L-arabinose modified core oligosaccharide lipid A [extracellular space] + ADP [cytosol] + H+ [cytosol] + Phosphate [cytosol]
   Genes: lptG [b4262] and lptF [b4261] and lptC [b3199] and lptB [b3201] and lptA [b3200] and lptD [b0054] and lptE [b0641]

16. KDO(2)-lipid IV A transport via ABC system (periplasm to extracellular)
   ATP [cytosol] + H2O [cytosol] + KDO(2)-lipid IV(A) [periplasm] → ADP [cytosol] + H+ [cytosol] + KDO(2)-lipid IV(A) [extracellular space] + Phosphate [cytosol]
   Genes: lptG [b4262] and lptF [b4261] and lptC [b3199] and lptB [b3201] and lptA [b3200] and lptD [b0054] and lptE [b0641]

17. 3-deoxy -D-manno-octulosonic -acid 8-phosphate synthase, EC 2.5.1.55
   D-Arabinose 5-phosphate + H2O + Phosphoenolpyruvate → 3-Deoxy-D-manno-octulosonate 8-phosphate + Phosphate  (cytosol)
   Genes: kdsA [b1215]

18. 3-deoxy-manno-octulosonate-8-phosphatase, EC 3.1.3.45
   H2O + 3-Deoxy-D-manno-octulosonate 8-phosphate → 3-Deoxy-D-manno-2-octulosonate + Phosphate  (cytosol)
   Genes: kdsC [b3198]

19. 3-deoxy-manno-octulosonate cytidylyltransferase, EC 2.7.7.38
   CTP + 3-Deoxy-D-manno-2-octulosonate → CMP-3-deoxy-D-manno-octulosonate + Diphosphate  (cytosol)
   Genes: kdsB [b0918]

20. 3-deoxy-D-manno-octulosonic acid transferase, EC 2.4.99.12
   CMP-3-deoxy-D-manno-octulosonate + 2,3,2'3'-Tetrakis(beta-hydroxymyristoyl)-D-glucosaminyl-1,6-beta-D-glucosamine 1,4'-bisphosphate → CMP + H+ + KDO-lipid IV(A)  (cytosol)
   Genes: waaA [b3633]

21. 3-deoxy-D-manno-octulosonic acid transferase, EC 2.4.99.13
   CMP-3-deoxy-D-manno-octulosonate + KDO-lipid IV(A) → CMP + H+ + KDO(2)-lipid IV(A)  (cytosol)
   Genes: waaA [b3633]

22. Endotoxin Synthesis (lauroyl transferase), EC 2.3.1.241
   Dodecanoyl-ACP (n-C12:0ACP) + KDO(2)-lipid IV(A) → Acyl carrier protein + KDO(2)-lipid IV(A) with laurate  (cytosol)
   Genes: lpxL [b1054]

23. UDP-N-acetylglucosamine acyltransferase, EC 2.3.1.129
   (R)-3-Hydroxytetradecanoyl-[acyl-carrier protein] + UDP-N-acetyl-D-glucosamine ⇌ Acyl carrier protein + UDP-3-O-(3-hydroxytetradecanoyl)-N-acetylglucosamine  (cytosol)
   Genes: acpP [b1094] and lpxA [b0181]

24. UDP-3-O-acetylglucosamine deacetylase, EC 3.5.1.108
   H2O + UDP-3-O-(3-hydroxytetradecanoyl)-N-acetylglucosamine → Acetate + UDP-3-O-(3-hydroxytetradecanoyl)-D-glucosamine  (cytosol)
   Genes: lpxC [b0096]

25. UDP-3-O-(3-hydroxymyristoyl)glucosamine acyltransferase, EC 2.3.1.191
   (R)-3-Hydroxytetradecanoyl-[acyl-carrier protein] + UDP-3-O-(3-hydroxytetradecanoyl)-D-glucosamine → Acyl carrier protein + H+ + UDP-2,3-bis(3-hydroxytetradecanoyl)glucosamine  (cytosol)
   Genes: lpxD [b0179]

26. Lipid A disaccaride synthase, EC 2.4.1.182
   2,3-Bis(3-hydroxytetradecanoyl)-beta-D-glucosaminyl 1-phosphate + UDP-2,3-bis(3-hydroxytetradecanoyl)glucosamine → H+ + Lipid A Disaccharide + UDP  (cytosol)
   Genes: lpxB [b0182]

27. Tetraacyldisaccharide 4'kinase, EC 2.7.1.130
   ATP + Lipid A Disaccharide → ADP + H+ + 2,3,2'3'-Tetrakis(beta-hydroxymyristoyl)-D-glucosaminyl-1,6-beta-D-glucosamine 1,4'-bisphosphate  (cytosol)
   Genes: lpxK [b0915]

28. UDP-sugar hydrolase, EC 3.6.1.54
   H2O + UDP-2,3-bis(3-hydroxytetradecanoyl)glucosamine → 2 H+ + 2,3-Bis(3-hydroxytetradecanoyl)-beta-D-glucosaminyl 1-phosphate + UMP  (cytosol)
   Genes: lpxH [b0524]

29. Endotoxin Synthesis (myristoyl transferase), EC 2.3.1.243
   KDO(2)-lipid IV(A) with laurate + Myristoyl-ACP (n-C14:0ACP) → Acyl carrier protein + KDO(2)-lipid (A)  (cytosol)
   Genes: lpxM [b1855]

30. Heptosyltransferase I (LPS core synthesis), EC 2.4
   ADP-L-glycero-D-manno-heptose + KDO(2)-lipid (A) → ADP + H+ + Heptosyl-kdo2-lipidA  (cytosol)
   Genes: waaC [b3621]

31. Heptosyltransferase II (LPS core synthesis), EC 2
   ADP-L-glycero-D-manno-heptose + Heptosyl-kdo2-lipidA → ADP + H+ + Heptosyl-heptosyl-kdo2-lipidA  (cytosol)
   Genes: waaF [b3620]

32. LPS heptose kinase I (LPS core synthesis)
   ATP + Heptosyl-heptosyl-kdo2-lipidA → ADP + H+ + Phospho-heptosyl-heptosyl-kdo2-lipidA  (cytosol)
   Genes: waaP [b3630]

33. Heptosyltransferase III (LPS core synthesis)
   ADP-L-glycero-D-manno-heptose + Phospho-heptosyl-heptosyl-kdo2-lipidA → ADP + H+ + Heptosyl-phospho-heptosyl-heptosyl-kdo2-lipidA  (cytosol)
   Genes: waaQ [b3632]

34. LPS heptose kinase II (LPS core synthesis)
   ATP + Heptosyl-phospho-heptosyl-heptosyl-kdo2-lipidA → ADP + H+ + Phospho-heptosyl-phospho-heptosyl-heptosyl-kdo2-lipidA  (cytosol)
   Genes: waaY [b3625]

35. 3-deoxy-D-manno-octulosonic acid transferase III (LPS core biosynthesis)
   CMP-3-deoxy-D-manno-octulosonate + Phospho-heptosyl-phospho-heptosyl-heptosyl-kdo2-lipidA → CMP + H+ + Kdo-phospho-heptosyl-phospho-heptosyl-heptosyl-kdo2-lipidA  (cytosol)
   Genes: waaZ [b3624]

36. Rhamnosyltransferase I (LPS core biosynthesis)
   DTDP-L-rhamnose + Kdo-phospho-heptosyl-phospho-heptosyl-heptosyl-kdo2-lipidA → DTDP + H+ + Inner core oligosaccharide lipid A (E coli)  (cytosol)
   Genes: waaS [b3629]

37. Glucosyltransferase I (LPS core synthesis)
   Inner core oligosaccharide lipid A (E coli) + UDPglucose → Glucosyl-inner core oligosaccharide lipid A + H+ + UDP  (cytosol)
   Genes: waaG [b3631]

38. Galactosyltransferase I (LPS core synthesis)
   Glucosyl-inner core oligosaccharide lipid A + UDPglucose → Galactosyl-glucosyl-inner core oligosaccharide lipid A + H+ + UDP  (cytosol)
   Genes: waaB [b3628]

39. Glucosyltransferase II (LPS core synthesis)
   Galactosyl-glucosyl-inner core oligosaccharide lipid A + UDPglucose → Glucosyl-galactosyl-glucosyl-inner core oligosaccharide lipid A + H+ + UDP  (cytosol)
   Genes: waaO [b3627]

40. Glucosyltransferase III (LPS core synthesis)
   Glucosyl-galactosyl-glucosyl-inner core oligosaccharide lipid A + UDPglucose → Glucosyl-glucosyl-galactosyl-glucosyl-inner core oligosaccharide lipid A + H+ + UDP  (cytosol)
   Genes: waaJ [b3626]

41. Heptosyltransferase IV (LPS core synthesis), EC 2.4.1.56
   ADP-L-glycero-D-manno-heptose + Glucosyl-glucosyl-galactosyl-glucosyl-inner core oligosaccharide lipid A → ADP + Core oligosaccharide lipid A + H+  (cytosol)
   Genes: waaU [b3623]

42. Core oligosaccharide lipid A transport via ABC system (periplasm)
   ATP [cytosol] + Core oligosaccharide lipid A [cytosol] + H2O [cytosol] → ADP [cytosol] + Core oligosaccharide lipid A [periplasm] + H+ [cytosol] + Phosphate [cytosol]
   Genes: msbA [b0914]

43. Core oligosaccharide lipid A transport via ABC system (periplasm to extracellular)
   ATP [cytosol] + Core oligosaccharide lipid A [periplasm] + H2O [cytosol] → ADP [cytosol] + Core oligosaccharide lipid A [extracellular space] + H+ [cytosol] + Phosphate [cytosol]
   Genes: lptE [b0641] and lptA [b3200] and lptG [b4262] and lptB [b3201] and lptC [b3199] and lptD [b0054] and lptF [b4261]

44. Core oligosaccharide lipid A:hexadecanoate transferase (n-C16:0) (extracellular membrane)
   Core oligosaccharide lipid A + H+ + Hexadecanoate (n-C16:0) → H2O + Hepta-acylated core oligosaccharide lipid A (E. coli)  (extracellular space)
   Genes: pagP [b0622]

45. O16 anitgen (x4) ligase (periplasm)
   Core oligosaccharide lipid A + (O16 antigen)x4 undecaprenyl diphosphate → H+ + (O16 antigen)x4 core oligosaccharide lipid A + Undecaprenyl diphosphate  (periplasm)
   Genes: waaL [b3622]

46. O16 antigen (x4) core oligosaccharide lipid A transport via ABC system (periplasm to extracellular)
   ATP [cytosol] + H2O [cytosol] + (O16 antigen)x4 core oligosaccharide lipid A [periplasm] → ADP [cytosol] + H+ [cytosol] + (O16 antigen)x4 core oligosaccharide lipid A [extracellular space] + Phosphate [cytosol]
   Genes: lptG [b4262] and lptF [b4261] and lptC [b3199] and lptB [b3201] and lptA [b3200] and lptD [b0054] and lptE [b0641]

47. Lipid A transport via ABC system (periplasm)
   ATP [cytosol] + H2O [cytosol] + KDO(2)-lipid (A) [cytosol] → ADP [cytosol] + H+ [cytosol] + KDO(2)-lipid (A) [periplasm] + Phosphate [cytosol]
   Genes: msbA [b0914]

48. Lipid A transport via ABC system (periplasm to extracellular)
   ATP [cytosol] + H2O [cytosol] + KDO(2)-lipid (A) [periplasm] → ADP [cytosol] + H+ [cytosol] + KDO(2)-lipid (A) [extracellular space] + Phosphate [cytosol]
   Genes: lptG [b4262] and lptF [b4261] and lptC [b3199] and lptB [b3201] and lptA [b3200] and lptD [b0054] and lptE [b0641]

49. Lipid A:hexadecanoate transferase (n-C16:0) (extracellular membrane)
   H+ + Hexadecanoate (n-C16:0) + KDO(2)-lipid (A) → H2O + Hepta-acylated KDO(2)-lipid (A)  (extracellular space)
   Genes: pagP [b0622]

50. Phosphoethanolamine transferase (c-C16:1)
   KDO(2)-lipid (A) + Phosphatidylethanolamine (dihexadec-9enoyl, n-C16:1) → 1,2-Diacyl-sn-glycerol (dihexadec-9-enoyl, n-C16:1) + Phosphoethanolamine KDO(2)-lipid (A)  (periplasm)
   Genes: eptB [b3546]

51. Phosphoethanolamine lipid A transport via ABC system (periplasm to extracellular)
   ATP [cytosol] + Phosphoethanolamine KDO(2)-lipid (A) [periplasm] + H2O [cytosol] → ADP [cytosol] + Phosphoethanolamine KDO(2)-lipid (A) [extracellular space] + H+ [cytosol] + Phosphate [cytosol]
   Genes: lptG [b4262] and lptF [b4261] and lptC [b3199] and lptB [b3201] and lptA [b3200] and lptD [b0054] and lptE [b0641]

52. Phosphoethanolamine transferase (c-C16:1)
   KDO(2)-lipid (A) + Phosphatidylethanolamine (dioctadec-11-enoyl, n-C18:1) → 1,2-Diacyl-sn-glycerol (dioctadec-11-enoyl, n-C18:1) + Phosphoethanolamine KDO(2)-lipid (A)  (periplasm)
   Genes: eptB [b3546]

53. Endotoxin Synthesis (palmitoleoyl ACP)
   Cis-hexadec-9-enoyl-[acyl-carrier protein] (n-C16:1) + KDO(2)-lipid IV(A) → Acyl carrier protein + KDO(2)-lipid IV(A) with palmitoleoyl  (cytosol)
   Genes: lpxP [b2378]

54. Endotoxin Synthesis (myristoyl transferase)
   KDO(2)-lipid IV(A) with palmitoleoyl + Myristoyl-ACP (n-C14:0ACP) → Acyl carrier protein + Cold adapted KDO(2)-lipid (A)  (cytosol)
   Genes: lpxM [b1855]

55. Lipid (cold) A transport via ABC system (periplasm)
   ATP [cytosol] + H2O [cytosol] + Cold adapted KDO(2)-lipid (A) [cytosol] → ADP [cytosol] + H+ [cytosol] + Cold adapted KDO(2)-lipid (A) [periplasm] + Phosphate [cytosol]
   Genes: msbA [b0914]

56. Cold lipid A transport via ABC system (periplasm to extracellular)
   ATP [cytosol] + H2O [cytosol] + Cold adapted KDO(2)-lipid (A) [periplasm] → ADP [cytosol] + H+ [cytosol] + Cold adapted KDO(2)-lipid (A) [extracellular space] + Phosphate [cytosol]
   Genes: lptG [b4262] and lptF [b4261] and lptC [b3199] and lptB [b3201] and lptA [b3200] and lptD [b0054] and lptE [b0641]

57. Rhamanosyl-N-acetylglucosamyl-undecaprenyl diphosphate O-acetyltransferase (LPS O16 antigen biosynthesis)
   Acetyl-CoA + Rhamanosyl-N-acetylglucosamyl-undecaprenyl diphosphate → O-acetyl-rhamanosyl-N-acetylglucosamyl-undecaprenyl diphosphate + CoA  (cytosol)
   Genes: wbbJ [b2033]

58. Glucosyltransferase I (LPS O16 antigen biosynthesis)
   O-acetyl-rhamanosyl-N-acetylglucosamyl-undecaprenyl diphosphate + UDPglucose → Glucosyl-O-acetyl-rhamanosyl-N-acetylglucosamyl-undecaprenyl diphosphate + H+ + UDP  (cytosol)
   Genes: wbbK [b2032]

59. Galactofuranosyltransferase (LPS O16 antigen biosynthesis)
   Glucosyl-O-acetyl-rhamanosyl-N-acetylglucosamyl-undecaprenyl diphosphate + UDP-D-galacto-1,4-furanose → Galactofuranosyl-glucosyl-O-acetyl-rhamanosyl-N-acetylglucosamyl-undecaprenyl diphosphate + H+ + UDP  (cytosol)
   Genes: wbbI [b2034]

60. Glucosyltransferase II (LPS O16 antigen biosynthesis)
   Galactofuranosyl-glucosyl-O-acetyl-rhamanosyl-N-acetylglucosamyl-undecaprenyl diphosphate + UDPglucose → H+ + O16 antigen undecaprenyl diphosphate + UDP  (cytosol)

61. O16 antigen (flippase, cytoplasm to periplasm)
   O16 antigen undecaprenyl diphosphate [cytosol] → O16 antigen undecaprenyl diphosphate [periplasm]
   Genes: rfbX [b2037]

62. O16 antigen polymerase (periplasm)
   2 O16 antigen undecaprenyl diphosphate → H+ + (O16 antigen)x2 undecaprenyl diphosphate + Undecaprenyl diphosphate  (periplasm)
   Genes: wzzB [b2027] and wbbH [b2035]

63. O16 antigen polymerase (periplasm)
   (O16 antigen)x2 undecaprenyl diphosphate + O16 antigen undecaprenyl diphosphate → H+ + (O16 antigen)x3 undecaprenyl diphosphate + Undecaprenyl diphosphate  (periplasm)
   Genes: wzzB [b2027] and wbbH [b2035]

64. O16 antigen polymerase (periplasm)
   (O16 antigen)x3 undecaprenyl diphosphate + O16 antigen undecaprenyl diphosphate → H+ + (O16 antigen)x4 undecaprenyl diphosphate + Undecaprenyl diphosphate  (periplasm)
   Genes: wzzB [b2027] and wbbH [b2035]

65. Sedoheptulose 7-phosphate isomerase, EC 5.3.1.28
   Sedoheptulose 7-phosphate → D-Glycero-D-manno-heptose 7-phosphate  (cytosol)
   Genes: gmhA [b0222]

66. D-glycero-D-manno-heptose 7-phosphate kinase
   ATP + D-Glycero-D-manno-heptose 7-phosphate → ADP + D-Glycero-D-manno-heptose 1,7-bisphosphate + H+  (cytosol)
   Genes: hldE [b3052]

67. D-glycero-D-manno-heptose 1,7-bisphosphate phosphatase
   D-Glycero-D-manno-heptose 1,7-bisphosphate + H2O → D-Glycero-D-manno-heptose 1-phosphate + Phosphate  (cytosol)
   Genes: gmhB [b0200]

68. D-glycero-D-manno-hepose 1-phosphate adenyltransferase, EC 2.7.7.70
   ATP + D-Glycero-D-manno-heptose 1-phosphate + H+ → ADP-D-glycero-D-manno-heptose + Diphosphate  (cytosol)
   Genes: hldE [b3052]

69. ADP-D-glycero-D-manno-heptose epimerase, EC 5.1.3.20
   ADP-D-glycero-D-manno-heptose → ADP-L-glycero-D-manno-heptose  (cytosol)
   Genes: rfaD [b3619]

70. UDP-glucuronate C-4'' decarboxylase, EC 1.1.1.305
   NAD+ + UDP-D-glucuronate → CO2 + NADH + UDP-4-keto-pyranose  (cytosol)
   Genes: arnA [b2255]

71. UDP-4''-ketopentose:UDP-4-amino-4-deoxy-L-arabinose aminotransferase, EC 2.6.1.87
   L-Glutamate + UDP-4-keto-pyranose ⇌ 2-Oxoglutarate + Uridine 5''-diphospho-{beta}-4-deoxy-4-amino-L-arabinose  (cytosol)
   Genes: arnB [b2253]

72. UDP-L-Ara4N formyltransferase, EC 2.1.2.13
   10-Formyltetrahydrofolate + Uridine 5''-diphospho-{beta}-4-deoxy-4-amino-L-arabinose → H+ + 5,6,7,8-Tetrahydrofolate + Uridine 5''-diphospho-{beta}-4-deoxy-4-formamido-L-arabinose  (cytosol)
   Genes: arnA [b2255]